One subsystem of Gut microbiome atlas model msp_0285, a genome-scale metabolic model of [Clostridium] sp. CAG:217 / Clostridiales bacterium CIM:MAG 317 1 (metagenomic species pangenome msp_0285): 21 reactions.
The model file names no subsystems; reactions are grouped by the subsystem or pathway that their identifiers have in BiGG, VMH, KEGG or MetaCyc, so a group may be only a fragment of its pathway.

1. GTP:oxaloacetate carboxy-lyase (transphosphorylating), EC 4.1.1.32
   Oxaloacetate + GTP + H+ => CO2 + GDP + Phosphoenolpyruvate  (cytosol)

2. ATP:pyruvate O2-phosphotransferase, EC 2.7.1.40
   ADP + Phosphoenolpyruvate => ATP + Pyruvate  (cytosol)

3. pyruvate:thiamin diphosphate acetaldehydetransferase, EC 1.2.4.1, 2.2.1.6, 4.1.1.1
   Pyruvate + TPP + H+ => CO2 + 2-Hydroxyethyl-ThPP  (cytosol)

4. (S)-Lactate:NAD+ oxidoreductase, EC 1.1.1.27
   NADH + Pyruvate + H+ => NAD + L-Lactate  (cytosol)

5. pyruvate:ferredoxin 2-oxidoreductase (CoA-acetylating), EC 1.2.7.1
   CoA + Pyruvate + 2 Oxidizedferredoxin => CO2 + Acetyl-CoA + 2 H+ + 2 Reducedferredoxin  (cytosol)

6. acetyl-CoA:enzyme N6-(dihydrolipoyl)lysine S-acetyltransferase, EC 2.3.1.12
   Acetyl-CoA + Dihydrolipoamide <=> CoA + S-Acetyldihydrolipoamide  (cytosol)

7. ITP:oxaloacetate carboxy-lyase (transphosphorylating), EC 4.1.1.32
   Oxaloacetate + H+ + ITP => CO2 + Phosphoenolpyruvate + IDP  (cytosol)

8. Ethanol:NAD+ oxidoreductase, EC 1.1.1.1, 1.1.1.71
   NAD + Ethanol <=> NADH + H+ + Acetaldehyde  (cytosol)

9. Acetaldehyde:NAD+ oxidoreductase, EC 1.2.1.3, 1.2.1.5
   H2O + NAD + Acetaldehyde => NADH + Acetate + 2 H+  (cytosol)

10. alpha-D-Glucose 1-phosphate 1,6-phosphomutase, EC 5.4.2.2, 5.4.2.5
   Glucose-1-phosphate <=> D-glucose-6-phosphate  (cytosol)

11. alpha-D-Glucose 6-phosphate ketol-isomerase, EC 5.1.3.15, 5.3.1.9
   D-glucose-6-phosphate <=> beta-D-Glucose 6-phosphate  (cytosol)

12. beta-D-Glucose 6-phosphate ketol-isomerase, EC 5.3.1.9
   beta-D-Glucose 6-phosphate <=> D-fructose-6-phosphate  (cytosol)

13. D-Glyceraldehyde-3-phosphate ketol-isomerase, EC 5.3.1.1
   Glyceraldehyde3-phosphate <=> Glycerone-phosphate  (cytosol)

14. D-Glyceraldehyde-3-phosphate:NAD+ oxidoreductase(phosphorylating), EC 1.2.1.12, 1.2.1.13, 1.2.1.59
   NAD + Phosphate + Glyceraldehyde3-phosphate <=> NADH + 1,3-Bisphospho-D-glycerate  (cytosol)

15. ATP:3-phospho-D-glycerate 1-phosphotransferase, EC 2.7.2.3
   ADP + 1,3-Bisphospho-D-glycerate => ATP + H+ + 3-Phosphoglycerate  (cytosol)

16. 2-Phospho-D-glycerate 2,3-phosphomutase, EC 5.4.2.1, 5.4.2.4
   2-Phospho-D-glycerate <=> 3-Phosphoglycerate  (cytosol)

17. alpha-D-Glucose 1-epimerase, EC 5.1.3.3
   D-Glucose <=> beta-D-Glucose  (cytosol)

18. ATP:D-glucose 6-phosphotransferase, EC 2.7.1.1, 2.7.1.2
   ATP + beta-D-Glucose => ADP + beta-D-Glucose 6-phosphate  (cytosol)

19. Arbutin 6-phosphate glucohydrolase, EC 3.2.1.86
   H2O + Arbutin-6P => Quinol + beta-D-Glucose 6-phosphate  (cytosol)

20. Salicin 6-phosphate glucohydrolase, EC 3.2.1.86
   H2O + Salicin-6P => beta-D-Glucose 6-phosphate + Saligenin  (cytosol)

21. Protein-N(pai)-phosphohistidine:sugar N(pai)-phosphotransferase, EC 2.7.1.69
   D-Glucose + H+ + Protein N-pros-phosphohistidine => D-glucose-6-phosphate + Protein histidine  (cytosol)

Subsystem: Glycolysis / Gluconeogenesis